One subsystem of Achromobacter xylosoxidans GCA_027529805.1 (cristalzucsd/Achromobacter_xylosoxidans), a genome-scale metabolic model of Achromobacter xylosoxidans: 6 reactions and 12 genes.
The model file names no subsystems; reactions are grouped by the subsystem or pathway that their identifiers have in BiGG, VMH, KEGG or MetaCyc, so a group may be only a fragment of its pathway.

reaction | equation | compartment | EC | gene rule | PMID
Glutaminase | H2O + L-Glutamine => Ammonium + L-Glutamate | periplasm | 6.3.5.2, 4.3.3.6, 6.3.5.5, 1.4.7.1, 6.3.5.4, 3.5.1.2, 6.3.4.2, 1.4.1.13, 3.5.1.38 | (G_MCZ8438513__46__1 [MCZ8438513.1] and G_MCZ8438512__46__1 [MCZ8438512.1]) or G_MCZ8440953__46__1 [MCZ8440953.1] or G_MCZ8440029__46__1 [MCZ8440029.1] or G_MCZ8437236__46__1 [MCZ8437236.1] or G_MCZ8442201__46__1 [MCZ8442201.1] or G_MCZ8442200__46__1 [MCZ8442200.1] or G_MCZ8438072__46__1 [MCZ8438072.1] | -
Glutaminase | L-Glutamine + H2O => Ammonium + L-Glutamate | cytoplasm | 6.3.5.2, 4.3.3.6, 6.3.5.5, 1.4.7.1, 6.3.5.4, 3.5.1.2, 6.3.4.2, 1.4.1.13, 3.5.1.38 | (G_MCZ8438513__46__1 [MCZ8438513.1] and G_MCZ8438512__46__1 [MCZ8438512.1]) or G_MCZ8440953__46__1 [MCZ8440953.1] or G_MCZ8440029__46__1 [MCZ8440029.1] or G_MCZ8437236__46__1 [MCZ8437236.1] or G_MCZ8442201__46__1 [MCZ8442201.1] or G_MCZ8442200__46__1 [MCZ8442200.1] or G_MCZ8438072__46__1 [MCZ8438072.1] | -
Glutamate Decarboxylase | H+ + L-Glutamate => 4-Aminobutanoate + CO2 | cytoplasm | 4.1.1.15 | G_MCZ8439761__46__1 [MCZ8439761.1] | -
Glutamate dehydrogenase (NADP) | NADP+ + L-Glutamate + H2O <=> 2-Oxoglutarate + H+ + Ammonium + NADPH | cytoplasm | 1.4.1.13, 1.4.1.3, 1.4.1.4 | G_MCZ8441546__46__1 [MCZ8441546.1] or G_MCZ8439452__46__1 [MCZ8439452.1] or (G_MCZ8438513__46__1 [MCZ8438513.1] and G_MCZ8438512__46__1 [MCZ8438512.1]) | -
Glutamate synthase (NADPH) | 2-Oxoglutarate + H+ + L-Glutamine + NADPH => NADP+ + 2 L-Glutamate | cytoplasm | 1.4.1.13 | G_MCZ8438513__46__1 [MCZ8438513.1] and G_MCZ8438512__46__1 [MCZ8438512.1] | -
Glutamine synthetase | Ammonium + ATP + L-Glutamate => H+ + ADP + Phosphate + L-Glutamine | cytoplasm | 6.3.1.2 | G_MCZ8441946__46__1 [MCZ8441946.1] | -

Genes: G_MCZ8438513__46__1, G_MCZ8438512__46__1, G_MCZ8440953__46__1, G_MCZ8440029__46__1, G_MCZ8437236__46__1, G_MCZ8442201__46__1, G_MCZ8442200__46__1, G_MCZ8438072__46__1, G_MCZ8439761__46__1, G_MCZ8441546__46__1, G_MCZ8439452__46__1, G_MCZ8441946__46__1

Subsystem: Glutamate metabolism